Vitamins and Cofactor Biosynthesis in an organism or community that the file does not name
Subsystem of ML_bin_26_pep (JianfengLiu1/Biohydrogen_GEMs_iMeta), a genome-scale metabolic model of an organism or community that the file does not name. It holds 3 reactions.
The model file names no subsystems; reactions are grouped by the subsystem or pathway that their identifiers have in BiGG, VMH, KEGG or MetaCyc, so a group may be only a fragment of its pathway.

1. Acyl Carrier Protein Synthase, EC 3.6.1.-
   CoA + H2O => 2 H+ + Pantetheine 4'-phosphate + Adenosine 3',5'-bisphosphate  (cytosol)

2. 5-hydroxybenzimidazole synthase
   5-amino-1-(5-phospho-D-ribosyl)imidazole => 5-hydroxybenzimidazole + Formate + Ammonium + Phosphate  (cytosol)

3. 5-hydroxybenzimidazole methyltransferase
   5-hydroxybenzimidazole + 2 S-Adenosyl-L-methionine + NADPH => 5,6-Dimethylbenzimidazole + 2 S-Adenosyl-L-homocysteine + H2O + H+ + NADP+  (cytosol)